Aliivibrio_sp_A24_bc68_testmultiplegenomes (TheMEMOLab/SalmonMicrobialGenomeAtlas_SMGA), a genome-scale metabolic model of an organism or community that the file does not name: subsystems with one or two reactions

Butanoate metabolism
1. (S)-3-Hydroxybutanoyl-coa[c] 3-epimerase
   (S)-3-hydroxybutanoyl-CoA(4-) <-> (R)-3-hydroxybutanoyl-CoA(4-)  (cytosol)
   Genes: Aliivibrio_sp._A24_bc68__testmultiplegenomes.RAST.CDS.38 or Aliivibrio_sp._A24_bc68__testmultiplegenomes.RAST.CDS.799
2. acyl-CoA dehydrogenase (butanoyl-CoA), EC 1.3.1.44, 1.3.1.9, 1.3.99.2
   crotonoyl-CoA(4-) + H+ + NADH <-> Butanoyl-CoA + NAD+  (cytosol)
   Genes: Aliivibrio_sp._A24_bc68__testmultiplegenomes.RAST.CDS.1947

Aminobenzoate degradation
1. 4-Nitrophenyl phosphate phosphohydrolase
   4-nitrophenyl phosphate(2-) + H2O -> H+ + phosphate + 4-Hydroxynitrobenzene, p-Nitrophenol  (cytosol)
   Genes: Aliivibrio_sp._A24_bc68__testmultiplegenomes.RAST.CDS.1320
2. Acylamide aminohydrolase
   Benzamide + H2O -> benzoate + Ammonium  (cytosol)
   Genes: Aliivibrio_sp._A24_bc68__testmultiplegenomes.RAST.CDS.2492

Phosphonate and phosphinate metabolism
1. 2 aminoethylphosphonate pyruvate transaminase
   (2-Aminoethyl)phosphonate + Pyruvate -> L-alanine + Phosphonoacetaldehyde  (cytosol)
   Genes: Aliivibrio_sp._A24_bc68__testmultiplegenomes.RAST.CDS.3496

Nucleotide sugar metabolism
1. Glucose-1-Phosphate Thymidylyltransferase, EC 2.7.7.24
   dTTP + D-Glucose 1-phosphate + H+ -> dTDP-glucose(2-) + Diphosphate  (cytosol)
   Genes: Aliivibrio_sp._A24_bc68__testmultiplegenomes.RAST.CDS.2713
2. DTDPglucose 4, 6-Dehydratase, EC 4.2.1.46
   dTDP-glucose(2-) -> dTDP-4-dehydro-6-deoxy-alpha-D-glucose(2-) + H2O  (cytosol)
   Genes: Aliivibrio_sp._A24_bc68__testmultiplegenomes.RAST.CDS.2714

Miscellaneous
1. Carboxylic Acid Dissociation
   CO2 + H2O <-> H+ + Bicarbonate  (cytosol)
   Genes: Aliivibrio_sp._A24_bc68__testmultiplegenomes.RAST.CDS.442 or Aliivibrio_sp._A24_bc68__testmultiplegenomes.RAST.CDS.967

Biosynthesis of siderophore group nonribosomal peptides
1. isochorismatase, EC 3.3.2.1
   H2O + Isochorismate -> 2,3-Dihydro-2,3-dihydroxybenzoate + Pyruvate  (cytosol)
   Genes: Aliivibrio_sp._A24_bc68__testmultiplegenomes.RAST.CDS.3991

Squalene and cholesterol synthesis
1. Isopentenyl-Diphosphate D-Isomerase, EC 5.3.3.2
   Isopentenyl diphosphate <-> Dimethylallyl diphosphate  (cytosol)
   Genes: Aliivibrio_sp._A24_bc68__testmultiplegenomes.RAST.CDS.2466 or Aliivibrio_sp._A24_bc68__testmultiplegenomes.RAST.CDS.3205

Aminophosphonate metabolism
1. phosphonoacetaldehyde hydrolase
   H2O + Phosphonoacetaldehyde -> Acetaldehyde + phosphate  (cytosol)
   Genes: Aliivibrio_sp._A24_bc68__testmultiplegenomes.RAST.CDS.3498

Histone phosphorylation
1. Protein-N(pai)-phosphohistidine:sugar N(pai)-phosphotransferase
   H+ + Protein N-pros-phosphohistidine + L-Sorbose <-> Protein histidine + L-Sorbose 1-phosphate  (cytosol)
   Genes: Aliivibrio_sp._A24_bc68__testmultiplegenomes.RAST.CDS.2940
2. Protein-N(pai)-phosphohistidine:sugar N(pai)-phosphotransferase
   galactitol + Protein N-pros-phosphohistidine -> Galactitol 1-phosphate + Protein histidine  (cytosol)
   Genes: (Aliivibrio_sp._A24_bc68__testmultiplegenomes.RAST.CDS.2937 or Aliivibrio_sp._A24_bc68__testmultiplegenomes.RAST.CDS.3737) or (Aliivibrio_sp._A24_bc68__testmultiplegenomes.RAST.CDS.2824 or Aliivibrio_sp._A24_bc68__testmultiplegenomes.RAST.CDS.3735)

Others
1. NADPH protein-disulfide oxidoreductase
   NADP+ + Protein dithiol <-> H+ + NADPH + Protein disulfide  (cytosol)
   Genes: Aliivibrio_sp._A24_bc68__testmultiplegenomes.RAST.CDS.262
2. Peptide-methionine thioredoxin-disulfide S-oxidoreductase
   H2O + Peptide-L-methionine + Oxidized thioredoxin <-> Peptide-L-methionine (R)-S-oxide + Reduced thioredoxin  (cytosol)
   Genes: Aliivibrio_sp._A24_bc68__testmultiplegenomes.RAST.CDS.3897 or Aliivibrio_sp._A24_bc68__testmultiplegenomes.RAST.CDS.3896 or Aliivibrio_sp._A24_bc68__testmultiplegenomes.RAST.CDS.1921

Lipoate metabolism
1. RE1944, EC 2.7.7.63, 6.3.1.20
   ATP + Lipoate <-> lipoyl-AMP(1-) + Diphosphate  (cytosol)
   Genes: Aliivibrio_sp._A24_bc68__testmultiplegenomes.RAST.CDS.1008

Selenoamino acid metabolism
1. Selenomethionine Adenosyltransferase, EC 2.5.1.6
   ATP + H2O + selenomethionine -> phosphate + Diphosphate + Se-Adenosylselenomethionine  (cytosol)
   Genes: Aliivibrio_sp._A24_bc68__testmultiplegenomes.RAST.CDS.2430 or Aliivibrio_sp._A24_bc68__testmultiplegenomes.RAST.CDS.2715